AGORA2 Cutibacterium acnes HL020PA1: Transport, extracellular (part 1 of 3)
Organism: Cutibacterium acnes HL020PA1
463 reactions and 121 genes.

reaction | equation | compartment | EC | gene rule | PMID
1HIBUPGLU_St: Transport of D-Glucuronate (in),1-hydroxy S-ibuprofen-glucuronide | 1-hydroxy S-ibuprofen-glucuronide [extracellular space] → 1-hydroxy S-ibuprofen-glucuronide [cytosol] | several | - | 765065.3.597_58.peg | -
1HIBUP_Ste: beta-glucuronidase reaction product export,1-hydroxy S-ibuprofen | 1-hydroxy S-ibuprofen [cytosol] → 1-hydroxy S-ibuprofen [extracellular space] | several | - | - | -
1HMDGLUCt: transport of D-Glucuronate 1-OH-midazolam-glucuronide | 1-OH-midazolam-glucuronide [extracellular space] → 1-OH-midazolam-glucuronide [cytosol] | several | - | 765065.3.597_58.peg | -
1OHMDZte: beta-glucuronidase reaction product export 1-OH-midazolam | 1-OH-midazolam [cytosol] → 1-OH-midazolam [extracellular space] | several | - | - | -
2DMMQ8abc: 2-Demethylmenaquinone 8 uptake via ABC transporter | 2-Demethylmenaquinone 8 [extracellular space] + ATP [cytosol] + Water [cytosol] → 2-Demethylmenaquinone 8 [cytosol] + ADP [cytosol] + proton [cytosol] + hydrogenphosphate [cytosol] | several | - | - | -
2HATVACIDGLUCt: transport of D-Glucuronate 2-hydroxy-atorvastatin-acyl-glucuronide | 2-hydroxy-atorvastatin-acyl-glucuronide [extracellular space] → 2-hydroxy-atorvastatin-acyl-glucuronide [cytosol] | several | - | 765065.3.597_58.peg | -
2HATVACIDte: beta-glucuronidase reaction product export 2-hydroxy-atorvastatin-acid / ortho-hydroxy-atorvastatin acid | 2-hydroxy-atorvastatin-acid / ortho-hydroxy-atorvastatin acid [cytosol] → 2-hydroxy-atorvastatin-acid / ortho-hydroxy-atorvastatin acid [extracellular space] | several | - | - | -
2HATVLACGLUCt: transport of D-Glucuronate 2-hydroxy-atorvastatin-lactone-glucuronide | 2-hydroxy-atorvastatin-lactone-glucuronide [extracellular space] → 2-hydroxy-atorvastatin-lactone-glucuronide [cytosol] | several | - | 765065.3.597_58.peg | -
2HATVLACte: beta-glucuronidase reaction product export 2-hydroxy-atorvastatin-lactone / ortho-hydroxy-atorvastatin lactone | 2-hydroxy-atorvastatin-lactone / ortho-hydroxy-atorvastatin lactone [cytosol] → 2-hydroxy-atorvastatin-lactone / ortho-hydroxy-atorvastatin lactone [extracellular space] | several | - | - | -
2HIBUPGLU_St: Transport of D-Glucuronate (in),2-hydroxy S-ibuprofen-glucuronide | 2-hydroxy S-ibuprofen-glucuronide [extracellular space] → 2-hydroxy S-ibuprofen-glucuronide [cytosol] | several | - | 765065.3.597_58.peg | -
2HIBUP_Ste: beta-glucuronidase reaction product export,2-hydroxy-S-ibuprofen | 2-hydroxy-S-ibuprofen [cytosol] → 2-hydroxy-S-ibuprofen [extracellular space] | several | - | - | -
2OH_CBZ_GLCt: transport of D-Glucuronate 2-Hydroxy Carbamazepine Glucuronide | 2-Hydroxy Carbamazepine Glucuronide [extracellular space] → 2-Hydroxy Carbamazepine Glucuronide [cytosol] | several | - | 765065.3.597_58.peg | -
2OH_CBZte: beta-glucuronidase reaction product export 2-Hydroxycarbamazepine | 2-Hydroxycarbamazepine [cytosol] → 2-Hydroxycarbamazepine [extracellular space] | several | - | - | -
2OH_MTZ_GLCt: transport of D-Glucuronate 2-Hydroxymetronidazole Glucuronide | 2-Hydroxymetronidazole Glucuronide [extracellular space] → 2-Hydroxymetronidazole Glucuronide [cytosol] | several | - | 765065.3.597_58.peg | -
2OH_MTZte: beta-glucuronidase reaction product export 2-Hydroxymetronidazole | 2-Hydroxymetronidazole [cytosol] → 2-Hydroxymetronidazole [extracellular space] | several | - | - | -
3HIBUPGLU_St: Transport of D-Glucuronate (in),3-hydroxy S-ibuprofen-glucuronide | 3-hydroxy S-ibuprofen-glucuronide [extracellular space] → 3-hydroxy S-ibuprofen-glucuronide [cytosol] | several | - | 765065.3.597_58.peg | -
3HIBUP_Ste: beta-glucuronidase reaction product export,3-hydroxy S-ibuprofen | 3-hydroxy S-ibuprofen [cytosol] → 3-hydroxy S-ibuprofen [extracellular space] | several | - | - | -
3MEACMPte: beta-glucuronidase reaction product export 3-methoxy-acetaminophen | 3-methoxy-acetaminophen [cytosol] → 3-methoxy-acetaminophen [extracellular space] | several | - | - | -
3OH_CBZ_GLCt: transport of D-Glucuronate 3-Hydroxy Carbamazepine Glucuronide | 3-Hydroxy Carbamazepine Glucuronide [extracellular space] → 3-Hydroxy Carbamazepine Glucuronide [cytosol] | several | - | 765065.3.597_58.peg | -
3OH_CBZte: beta-glucuronidase reaction product export 3-Hydroxycarbamazepine | 3-Hydroxycarbamazepine [cytosol] → 3-Hydroxycarbamazepine [extracellular space] | several | - | - | -
3OH_DLOR_GLCt: transport of D-Glucuronate 3-Hydroxydesloratadine Glucuronide | 3-Hydroxydesloratadine Glucuronide [extracellular space] → 3-Hydroxydesloratadine Glucuronide [cytosol] | several | - | 765065.3.597_58.peg | -
3OH_DLORte: beta-glucuronidase reaction product export 3-Hydroxydesloratadine | 3-Hydroxydesloratadine [cytosol] → 3-Hydroxydesloratadine [extracellular space] | several | - | - | -
3OH_MDEA_GLCt: transport of D-Glucuronate 3-Hydroxy N-Desethylamiodarone Glucuronide (3-Hydroxy_MDEA_Glc) (M15) | 3-Hydroxy N-Desethylamiodarone Glucuronide (3-Hydroxy_MDEA_Glc) (M15) [extracellular space] → 3-Hydroxy N-Desethylamiodarone Glucuronide (3-Hydroxy_MDEA_Glc) (M15) [cytosol] | several | - | 765065.3.597_58.peg | -
3OH_MDEAte: beta-glucuronidase reaction product export 3-Hydroxy N-Desethylamiodarone (3-Hydroxy_MDEA) (M8) | 3-Hydroxy N-Desethylamiodarone (3-Hydroxy_MDEA) (M8) [cytosol] → 3-Hydroxy N-Desethylamiodarone (3-Hydroxy_MDEA) (M8) [extracellular space] | several | - | - | -
3OH_MXN_GLCt: transport of D-Glucuronate 3-Hydroxymorphinan O-Glucuronide | 3-Hydroxymorphinan O-Glucuronide [extracellular space] → 3-Hydroxymorphinan O-Glucuronide [cytosol] | several | - | 765065.3.597_58.peg | -
3OH_MXNte: beta-glucuronidase reaction product export 3-Hydroxymorphinan | 3-Hydroxymorphinan [cytosol] → 3-Hydroxymorphinan [extracellular space] | several | - | - | -
4DH_TPNO_1GLCt: transport of D-Glucuronate 4-Dehydroxytempol 1-O-Glucuronide | 4-Dehydroxytempol 1-O-Glucuronide [extracellular space] → 4-Dehydroxytempol 1-O-Glucuronide [cytosol] | several | - | 765065.3.597_58.peg | -
4DH_TPNOte: beta-glucuronidase reaction product export 4-Dehydroxytempol | 4-Dehydroxytempol [cytosol] → 4-Dehydroxytempol [extracellular space] | several | - | - | -
4HMDGLUCt: transport of D-Glucuronate 4-OH-midazolam-glucuronide | 4-OH-midazolam-glucuronide [extracellular space] → 4-OH-midazolam-glucuronide [cytosol] | several | - | 765065.3.597_58.peg | -
4OHMDZte: beta-glucuronidase reaction product export 4-OH-midazolam | 4-OH-midazolam [cytosol] → 4-OH-midazolam [extracellular space] | several | - | - | -
4OH_DCF_GLCt: transport of D-Glucuronate 4-Hydroxydiclofenac Glucuronide | 4-Hydroxydiclofenac Glucuronide [extracellular space] → 4-Hydroxydiclofenac Glucuronide [cytosol] | several | - | 765065.3.597_58.peg | -
4OH_DCFte: beta-glucuronidase reaction product export 4-Hydroxydiclofenac | 4-Hydroxydiclofenac [cytosol] → 4-Hydroxydiclofenac [extracellular space] | several | - | - | -
4OH_KP_GLCt: transport of D-Glucuronate 4-Hydroxybenzyl Ketoprofen Glucuronide | 4-Hydroxybenzyl Ketoprofen Glucuronide [extracellular space] → 4-Hydroxybenzyl Ketoprofen Glucuronide [cytosol] | several | - | 765065.3.597_58.peg | -
4OH_KPte: beta-glucuronidase reaction product export 4-Hydroxybenzyl Ketoprofen | 4-Hydroxybenzyl Ketoprofen [cytosol] → 4-Hydroxybenzyl Ketoprofen [extracellular space] | several | - | - | -
4OH_LEVOLE_GLCt: transport of D-Glucuronate 4-Hydroxy Levamisole Glucuronide | 4-Hydroxy Levamisole Glucuronide [extracellular space] → 4-Hydroxy Levamisole Glucuronide [cytosol] | several | - | 765065.3.597_58.peg | -
4OH_LEVOLEte: beta-glucuronidase reaction product export 4-Hydroxy Levamisole (M1) | 4-Hydroxy Levamisole (M1) [cytosol] → 4-Hydroxy Levamisole (M1) [extracellular space] | several | - | - | -
4OH_METH_GLCt: transport of D-Glucuronate 4-Hydroxymethamphetamine Glucuronide | 4-Hydroxymethamphetamine Glucuronide [extracellular space] → 4-Hydroxymethamphetamine Glucuronide [cytosol] | several | - | 765065.3.597_58.peg | -
4OH_METHte: beta-glucuronidase reaction product export 4-Hydroxymethamphetamine | 4-Hydroxymethamphetamine [cytosol] → 4-Hydroxymethamphetamine [extracellular space] | several | - | - | -
4OH_PROPL_GLCt: transport of D-Glucuronate 4-Hydroxypropranolol Glucuronide | 4-Hydroxypropranolol Glucuronide [extracellular space] → 4-Hydroxypropranolol Glucuronide [cytosol] | several | - | 765065.3.597_58.peg | -
4OH_PROPLte: beta-glucuronidase reaction product export 4-Hydroxypropanolol | 4-Hydroxypropanolol [cytosol] → 4-Hydroxypropanolol [extracellular space] | several | - | - | -
4OH_TRZ_GLCt: transport of D-Glucuronate 4-Hydroxy Triazolam Glucuronide | 4-Hydroxy Triazolam Glucuronide [extracellular space] → 4-Hydroxy Triazolam Glucuronide [cytosol] | several | - | 765065.3.597_58.peg | -
4OH_TRZte: beta-glucuronidase reaction product export 4-Hydroxytriazolam | 4-Hydroxytriazolam [cytosol] → 4-Hydroxytriazolam [extracellular space] | several | - | - | -
4OH_VCZ_GLCt: transport of D-Glucuronate 4-Hydroxyvoriconazole Glucuronide | 4-Hydroxyvoriconazole Glucuronide [extracellular space] → 4-Hydroxyvoriconazole Glucuronide [cytosol] | several | - | 765065.3.597_58.peg | -
4OH_VCZte: beta-glucuronidase reaction product export 4-Hydroxyvoriconazole | 4-Hydroxyvoriconazole [cytosol] → 4-Hydroxyvoriconazole [extracellular space] | several | - | - | -
5OHFVSGLUt: transport of D-Glucuronate 5-hydroxy-fluvastatin-glucuronide | 5-hydroxy-fluvastatin-glucuronide [extracellular space] → 5-hydroxy-fluvastatin-glucuronide [cytosol] | several | - | 765065.3.597_58.peg | -
5OHFVSte: beta-glucuronidase reaction product export 5-hydroxy-fluvastatin | 5-hydroxy-fluvastatin [cytosol] → 5-hydroxy-fluvastatin [extracellular space] | several | - | - | -
5OH_SULFP_GLCt: transport of D-Glucuronate 5-Hydroxy-Sulfapyridine-O-Glucuronide | 5-Hydroxy-Sulfapyridine-O-Glucuronide [extracellular space] → 5-Hydroxy-Sulfapyridine-O-Glucuronide [cytosol] | several | - | 765065.3.597_58.peg | -
5OH_SULFPte: beta-glucuronidase reaction product export 5-Hydroxy-Sulfapyridine | 5-Hydroxy-Sulfapyridine [cytosol] → 5-Hydroxy-Sulfapyridine [extracellular space] | several | - | - | -
6BHGLZGLCt: transport of D-Glucuronate 6-beta-OH-gliclazide-glucuronide | 6-beta-OH-gliclazide-glucuronide [extracellular space] → 6-beta-OH-gliclazide-glucuronide [cytosol] | several | - | 765065.3.597_58.peg | -
6BHGLZte: beta-glucuronidase reaction product export 6-beta-OH-gliclazide | 6-beta-OH-gliclazide [cytosol] → 6-beta-OH-gliclazide [extracellular space] | several | - | - | -
6OHFVSGLUt: transport of D-Glucuronate 6-hydroxy-fluvastatin-glucuronide | 6-hydroxy-fluvastatin-glucuronide [extracellular space] → 6-hydroxy-fluvastatin-glucuronide [cytosol] | several | - | 765065.3.597_58.peg | -
6OHFVSte: beta-glucuronidase reaction product export 6-hydroxy-fluvastatin | 6-hydroxy-fluvastatin [cytosol] → 6-hydroxy-fluvastatin [extracellular space] | several | - | - | -
7BHGLZGLCt: Transport of D-Glucuronate (in),7-beta-OH-gliclazide-glucuronide | 7-beta-OH-gliclazide-glucuronide [extracellular space] → 7-beta-OH-gliclazide-glucuronide [cytosol] | several | - | 765065.3.597_58.peg | -
7BHGLZte: beta-glucuronidase reaction product export,7-beta-OH-gliclazide | 7-beta-OH-gliclazide [cytosol] → 7-beta-OH-gliclazide [extracellular space] | several | - | - | -
7OH_EFV_GLCt: transport of D-Glucuronate 7-hydroxy-Efavirenz Glucuronide | 7-hydroxy-Efavirenz Glucuronide [extracellular space] → 7-hydroxy-Efavirenz Glucuronide [cytosol] | several | - | 765065.3.597_58.peg | -
7OH_EFVte: beta-glucuronidase reaction product export 7-hydroxy-Efavirenz | 7-hydroxy-Efavirenz [cytosol] → 7-hydroxy-Efavirenz [extracellular space] | several | - | - | -
814DIOH_EFV_GLCt: transport of D-Glucuronate 8 14-Dihydroxyefavirenz Glucuronide | 8,14-Dihydroxyefavirenz Glucuronide [extracellular space] → 8,14-Dihydroxyefavirenz Glucuronide [cytosol] | several | - | 765065.3.597_58.peg | -
814DIOH_EFVte: beta-glucuronidase reaction product export 8 14-Dihydroxyefavirenz | 8,14-Dihydroxyefavirenz [cytosol] → 8,14-Dihydroxyefavirenz [extracellular space] | several | - | - | -
8OH_EFV_GLCt: transport of D-Glucuronate 8-hydroxy-Efavirenz Glucuronide | 8-hydroxy-Efavirenz Glucuronide [extracellular space] → 8-hydroxy-Efavirenz Glucuronide [cytosol] | several | - | 765065.3.597_58.peg | -
8OH_EFVte: beta-glucuronidase reaction product export 8-hydroxy-Efavirenz | 8-hydroxy-Efavirenz [cytosol] → 8-hydroxy-Efavirenz [extracellular space] | several | - | - | -
ACGApts: N-Acetyl-D-glucosamine transport via PEP:Pyr PTS | N-acetyl-D-glucosamine [extracellular space] + Phosphoenolpyruvate [cytosol] → N-acetyl-D-glucosamine 6-phosphate(2-) [cytosol] + Pyruvate [cytosol] | several | 2.7.1.69 | HMPREF9563_RS10135 and (HMPREF9563_RS01640 or HMPREF9563_RS09885) and unknown gene and (HMPREF9563_RS01640 or HMPREF9563_RS09885) | -
ACMPGLUt: transport of D-Glucuronate Acetaminophen glucuronide | Acetaminophen glucuronide [extracellular space] → Acetaminophen glucuronide [cytosol] | several | - | 765065.3.597_58.peg | -
ACMP_GLCt: transport of D-Glucuronate Acetaminophen Glucuronide | Acetaminophen Glucuronide [extracellular space] → Acetaminophen Glucuronide [cytosol] | several | - | 765065.3.597_58.peg | -
ACMPte: beta-glucuronidase reaction product export Acetaminophen | acetaminophen/ paracetamol [cytosol] → acetaminophen/ paracetamol [extracellular space] | several | - | - | -
ACTNdiff: R acetoin diffusion | (R)-Acetoin [extracellular space] ⇌ (R)-Acetoin [cytosol] | several | - | - | -
AC_AMN_B_GLY_GLCt: transport of D-Glucuronate Acetyl 4-Aminobenzoylglycine Glucuronide | Acetyl 4-Aminobenzoylglycine Glucuronide [extracellular space] → Acetyl 4-Aminobenzoylglycine Glucuronide [cytosol] | several | - | 765065.3.597_58.peg | -
AC_AMN_B_GLYte: beta-glucuronidase reaction product export Acetyl 4-Aminobenzoylglycine | Acetyl 4-Aminobenzoylglycine [cytosol] → Acetyl 4-Aminobenzoylglycine [extracellular space] | several | - | - | -
ACtr: acetate transporter | Acetate [extracellular space] ⇌ Acetate [cytosol] | several | - | - | -
ADOCBLabc: Adenosylcobalamin transport via ABC system | Adenosylcobalamin [extracellular space] + ATP [cytosol] + Water [cytosol] → Adenosylcobalamin [cytosol] + ADP [cytosol] + proton [cytosol] + hydrogenphosphate [cytosol] | several | - | 765065.3.224_56.peg or 765065.3.459_55.peg or 765065.3.460_55.peg or 765065.3.461_56.peg or 765065.3.462_54.peg | -
ALAASPabc: L-alanyl-L-aspartate transport via ABC system | L-alanyl-L-aspartate [extracellular space] + ATP [cytosol] + Water [cytosol] → ADP [cytosol] + L-alanyl-L-aspartate [cytosol] + proton [cytosol] + hydrogenphosphate [cytosol] | several | - | HMPREF9563_RS06835 or (HMPREF9563_RS04490 or HMPREF9563_RS06840) or HMPREF9563_RS00305 or HMPREF9563_RS06855 | -
ALAGLNabc: L-alanyl-L-glutamine transport via ABC system | L-alanyl-L-glutamine [extracellular space] + ATP [cytosol] + Water [cytosol] → ADP [cytosol] + L-alanyl-L-glutamine [cytosol] + proton [cytosol] + hydrogenphosphate [cytosol] | several | - | HMPREF9563_RS06835 or (HMPREF9563_RS06840 or HMPREF9563_RS04490) or HMPREF9563_RS00305 or HMPREF9563_RS06855 | -
ALAGLUabc: L-alanyl-L-glutamate transport via ABC system | L-alanyl-L-glutamate [extracellular space] + ATP [cytosol] + Water [cytosol] → ADP [cytosol] + L-alanyl-L-glutamate [cytosol] + proton [cytosol] + hydrogenphosphate [cytosol] | several | - | HMPREF9563_RS06835 or (HMPREF9563_RS04490 or HMPREF9563_RS06840) or HMPREF9563_RS00305 or HMPREF9563_RS06855 | -
ALAGLYabc: L-alanylglycine transport via ABC system | L-alanylglycine [extracellular space] + ATP [cytosol] + Water [cytosol] → ADP [cytosol] + L-alanylglycine [cytosol] + proton [cytosol] + hydrogenphosphate [cytosol] | several | - | HMPREF9563_RS06835 or (HMPREF9563_RS06840 or HMPREF9563_RS04490) or HMPREF9563_RS00305 or HMPREF9563_RS06855 | -
ALAHISabc: L-alanyl-L-histidine transport via ABC system | L-alanyl-L-histidine [extracellular space] + ATP [cytosol] + Water [cytosol] → ADP [cytosol] + L-alanyl-L-histidine [cytosol] + proton [cytosol] + hydrogenphosphate [cytosol] | several | - | HMPREF9563_RS06835 or (HMPREF9563_RS06840 or HMPREF9563_RS04490) or HMPREF9563_RS00305 or HMPREF9563_RS06855 | -
ALALEUabc: L-alanyl-L-leucine transport via ABC system | L-alanyl-L-leucine [extracellular space] + ATP [cytosol] + Water [cytosol] → ADP [cytosol] + L-alanyl-L-leucine [cytosol] + proton [cytosol] + hydrogenphosphate [cytosol] | several | - | HMPREF9563_RS06835 or (HMPREF9563_RS04490 or HMPREF9563_RS06840) or HMPREF9563_RS00305 or HMPREF9563_RS06855 | -
ALAPAT4te: Transport of Alanine via Pat4 | L-alanine [extracellular space] ⇌ L-alanine [cytosol] | several | - | 765065.3.646.peg or 765065.3.647.peg or 765065.3.949.peg or 765065.3.2187.peg | -
ALATHRabc: L-alanyl-L-threonine transport via ABC system | L-alanyl-L-threonine [extracellular space] + ATP [cytosol] + Water [cytosol] → ADP [cytosol] + L-alanyl-L-threonine [cytosol] + proton [cytosol] + hydrogenphosphate [cytosol] | several | - | HMPREF9563_RS06835 or (HMPREF9563_RS04490 or HMPREF9563_RS06840) or HMPREF9563_RS00305 or HMPREF9563_RS06855 | -
ALAt2: L-alanine transport in via proton symport | L-alanine [extracellular space] + proton [extracellular space] → L-alanine [cytosol] + proton [cytosol] | several | - | HMPREF9563_RS05855 | -
ALLTNt2r: Allatoin transport in via proton symport | Allantoin [extracellular space] + proton [extracellular space] ⇌ Allantoin [cytosol] + proton [cytosol] | several | - | (HMPREF9563_RS07800 or HMPREF9563_RS01390) or WP_002519192.1 | -
ALPZ_4OH_GLCt: transport of D-Glucuronate 4-Hydroxyalprazolam Glucuronide | 4-Hydroxyalprazolam Glucuronide [extracellular space] → 4-Hydroxyalprazolam Glucuronide [cytosol] | several | - | 765065.3.597_58.peg | -
ALPZ_4OHte: beta-glucuronidase reaction product export 4-Hydroxyalprazolam | 4-Hydroxyalprazolam [cytosol] → 4-Hydroxyalprazolam [extracellular space] | several | - | - | -
ALPZ_AOH_GLCt: transport of D-Glucuronate Alpha-Hydroxyalprazolam Glucuronide | Alpha-Hydroxyalprazolam Glucuronide [extracellular space] → Alpha-Hydroxyalprazolam Glucuronide [cytosol] | several | - | 765065.3.597_58.peg | -
ALPZ_AOHte: beta-glucuronidase reaction product export Alpha-Hydroxyalprazolam | Alpha-Hydroxyalprazolam [cytosol] → Alpha-Hydroxyalprazolam [extracellular space] | several | - | - | -
AM14_GLCt: transport of D-Glucuronate Desmethylalfentanil Glucuronide (AM14 Glucuronide) | Desmethylalfentanil Glucuronide (AM14 Glucuronide) [extracellular space] → Desmethylalfentanil Glucuronide (AM14 Glucuronide) [cytosol] | several | - | 765065.3.597_58.peg | -
AM14te: beta-glucuronidase reaction product export Desmethylalfentanil (AM14) | Desmethylalfentanil (AM14) [cytosol] → Desmethylalfentanil (AM14) [extracellular space] | several | - | - | -
AM1CCSte: beta-glucuronidase reaction product export AM1c (cyclosporine) | AM1c (cyclosporine) [cytosol] → AM1c (cyclosporine) [extracellular space] | several | - | - | -
AM1CGLCt: transport of D-Glucuronate AM1c-glucuronide (cyclosporine) | AM1c-glucuronide (cyclosporine) [extracellular space] → AM1c-glucuronide (cyclosporine) [cytosol] | several | - | 765065.3.597_58.peg | -
AM5_GLCt: transport of D-Glucuronate N-(4-Hydroxyphenyl)Propanamide Glucuronide (AM5 Glucuronide) | N-(4-Hydroxyphenyl)Propanamide Glucuronide (AM5 Glucuronide) [extracellular space] → N-(4-Hydroxyphenyl)Propanamide Glucuronide (AM5 Glucuronide) [cytosol] | several | - | 765065.3.597_58.peg | -
AM5te: beta-glucuronidase reaction product export N-(4-Hydroxyphenyl)Propanamide (AM5) | N-(4-Hydroxyphenyl)Propanamide (AM5) [cytosol] → N-(4-Hydroxyphenyl)Propanamide (AM5) [extracellular space] | several | - | - | -
AM6_GLCt: transport of D-Glucuronate Desmethylnoralfentanil Glucuronide (AM6 Glucuronide) | Desmethylnoralfentanil Glucuronide (AM6 Glucuronide) [extracellular space] → Desmethylnoralfentanil Glucuronide (AM6 Glucuronide) [cytosol] | several | - | 765065.3.597_58.peg | -
AM6te: beta-glucuronidase reaction product export Desmethylnoralfentanil (AM6) | Desmethylnoralfentanil (AM6) [cytosol] → Desmethylnoralfentanil (AM6) [extracellular space] | several | - | - | -
AMIO_C_GLCt: transport of D-Glucuronate Carboxylamiodarone Glucuronide (M19) | Carboxylamiodarone Glucuronide (M19) [extracellular space] → Carboxylamiodarone Glucuronide (M19) [cytosol] | several | - | 765065.3.597_58.peg | -
AMIO_Cte: beta-glucuronidase reaction product export Carboxylamiodarone (M12) | Carboxylamiodarone (M12) [cytosol] → Carboxylamiodarone (M12) [extracellular space] | several | - | - | -
AMIO_GLCt: transport of D-Glucuronate Amiodarone Glucuronide (M16) | Amiodarone Glucuronide (M16) [extracellular space] → Amiodarone Glucuronide (M16) [cytosol] | several | - | 765065.3.597_58.peg | -
AMIOte: beta-glucuronidase reaction product export Amiodarone | Amiodarone [cytosol] → Amiodarone [extracellular space] | several | - | - | -
AMNTD_M6_GLCt: transport of D-Glucuronate Amantadine M6 Glucuronide | Amantadine M6 Glucuronide [extracellular space] → Amantadine M6 Glucuronide [cytosol] | several | - | 765065.3.597_58.peg | -
AMNTD_M6te: beta-glucuronidase reaction product export Oxidation Product Of M3 M6 | Oxidation Product Of M3 M6 [cytosol] → Oxidation Product Of M3 M6 [extracellular space] | several | - | - | -
AMN_B_GLY_GLCt: transport of D-Glucuronate 4-Aminobenzoylglycine Glucuronide | 4-Aminobenzoylglycine Glucuronide [extracellular space] → 4-Aminobenzoylglycine Glucuronide [cytosol] | several | - | 765065.3.597_58.peg | -
AMN_B_GLYte: beta-glucuronidase reaction product export 4-Aminobenzoylglycine | 4-Aminobenzoylglycine [cytosol] → 4-Aminobenzoylglycine [extracellular space] | several | - | - | -
ARBTpts: arbutin transport via PEP:Pyr PTS | Arbutin [extracellular space] + Phosphoenolpyruvate [cytosol] → Arbutin 6-phosphate [cytosol] + Pyruvate [cytosol] | several | - | unknown gene and HMPREF9563_RS03675 and HMPREF9563_RS03675 and HMPREF9563_RS10135 and HMPREF9563_RS03675 | -
ARB_Dabc: L-arabinose transport via ABC system | D-Arabinose [extracellular space] + ATP [cytosol] + Water [cytosol] → ADP [cytosol] + D-Arabinose [cytosol] + proton [cytosol] + hydrogenphosphate [cytosol] | several | - | - | -
ASNt2r: L-asparagine reversible transport via proton symport | L-asparagine [extracellular space] + proton [extracellular space] ⇌ L-asparagine [cytosol] + proton [cytosol] | several | - | - | -
ATVACIDte: beta-glucuronidase reaction product export atorvastatin-acid | atorvastatin-acid [cytosol] → atorvastatin-acid [extracellular space] | several | - | - | -
ATVACYLGLUCt: transport of D-Glucuronate atorvastatin-acyl-glucuronide / G2 | atorvastatin-acyl-glucuronide / G2 [extracellular space] → atorvastatin-acyl-glucuronide / G2 [cytosol] | several | - | 765065.3.597_58.peg | -
ATVETHGLUCt: transport of D-Glucuronate atorvastatin-ether-glucuronide -G1 | atorvastatin-ether-glucuronide -G1 [extracellular space] → atorvastatin-ether-glucuronide -G1 [cytosol] | several | - | 765065.3.597_58.peg | -
ATVLACGLUCt: transport of D-Glucuronate atorvastatin-lactone-ether-glucuronide / G3 | atorvastatin-lactone-ether-glucuronide / G3 [extracellular space] → atorvastatin-lactone-ether-glucuronide / G3 [cytosol] | several | - | 765065.3.597_58.peg | -
ATVLACte: beta-glucuronidase reaction product export atorvastatin-lactone | atorvastatin-lactone [cytosol] → atorvastatin-lactone [extracellular space] | several | - | - | -
BHPM_GLCt: transport of D-Glucuronate Bis-(P-Hydroxy-Phenyl)-Pyridyl-2-Methane Glucuronide | Bis-(P-Hydroxy-Phenyl)-Pyridyl-2-Methane Glucuronide [extracellular space] → Bis-(P-Hydroxy-Phenyl)-Pyridyl-2-Methane Glucuronide [cytosol] | several | - | 765065.3.597_58.peg | -
BHPMte: beta-glucuronidase reaction product export (Bis-(P-Hydroxyphenyl)-Pyridyl-2-Methane | (Bis-(P-Hydroxyphenyl)-Pyridyl-2-Methane [cytosol] → (Bis-(P-Hydroxyphenyl)-Pyridyl-2-Methane [extracellular space] | several | - | - | -
BILR_355te: beta-glucuronidase reaction product export BILR 355 | BILR 355 [cytosol] → BILR 355 [extracellular space] | several | - | - | -
BILR_M10t: transport of D-Glucuronate BILR M10 | BILR M10 [extracellular space] → BILR M10 [cytosol] | several | - | 765065.3.597_58.peg | -
BILR_M12t: transport of D-Glucuronate BILR M12 | BILR M12 [extracellular space] → BILR M12 [cytosol] | several | - | 765065.3.597_58.peg | -
BILR_M14te: beta-glucuronidase reaction product export BILR M14 | BILR M14 [cytosol] → BILR M14 [extracellular space] | several | - | - | -
BILR_M15t: transport of D-Glucuronate BILR M15 | BILR M15 [extracellular space] → BILR M15 [cytosol] | several | - | 765065.3.597_58.peg | -
BILR_M16t: transport of D-Glucuronate BILR M16 | BILR M16 [extracellular space] → BILR M16 [cytosol] | several | - | 765065.3.597_58.peg | -
BILR_M7te: beta-glucuronidase reaction product export BILR M7 | BILR M7 [cytosol] → BILR M7 [extracellular space] | several | - | - | -
BSN_GLCt: transport of D-Glucuronate Bosentan Glucuronide | Bosentan Glucuronide [extracellular space] → Bosentan Glucuronide [cytosol] | several | - | 765065.3.597_58.peg | -
BSNte: beta-glucuronidase reaction product export Bosentan | Bosentan [cytosol] → Bosentan [extracellular space] | several | - | - | -
BTNabc: Biotin transport via ABC system | ATP [cytosol] + Biotin [extracellular space] + Water [cytosol] → ADP [cytosol] + Biotin [cytosol] + proton [cytosol] + hydrogenphosphate [cytosol] | several | - | 765065.3.1306_18.peg | -
BZ_GLCt: transport of D-Glucuronate Benzoic acid glucuronide | Benzoic Acid Glucuronide [extracellular space] → Benzoic Acid Glucuronide [cytosol] | several | - | 765065.3.597_58.peg | -
BZte: beta-glucuronidase reaction product export Benzoate | benzoate [cytosol] → benzoate [extracellular space] | several | - | - | -
CARIBUPGLU_St: Transport of D-Glucuronate (in),S-carboxy ibuprofen glucuronide | S-carboxy ibuprofen glucuronide [extracellular space] → S-carboxy ibuprofen glucuronide [cytosol] | several | - | 765065.3.597_58.peg | -
CARIBUP_Ste: beta-glucuronidase reaction product export,S-carboxy ibuprofen | S-carboxy ibuprofen [cytosol] → S-carboxy ibuprofen [extracellular space] | several | - | - | -
CAt4i: Calcium transport via proton antiport, irreversible | calcium(2+) [extracellular space] + proton [cytosol] → calcium(2+) [cytosol] + proton [extracellular space] | several | - | - | -
CBL1abc: Cob(1)alamin transport via ABC system | ATP [cytosol] + Cob(I)alamin [extracellular space] + Water [cytosol] → ADP [cytosol] + Cob(I)alamin [cytosol] + proton [cytosol] + hydrogenphosphate [cytosol] | several | 3.6.3.33 | HMPREF9563_RS09000 and unknown genes and HMPREF9563_RS09005 | -
CBL2abc: Cob(II)alamin transport via ABC system | ATP [cytosol] + Cob(II)alamin [extracellular space] + Water [cytosol] → ADP [cytosol] + Cob(II)alamin [cytosol] + proton [cytosol] + hydrogenphosphate [cytosol] | several | - | HMPREF9563_RS09000 and unknown gene and HMPREF9563_RS09005 | -
CBZ_GLCt: transport of D-Glucuronate Carbamazepine Glucuronide | Carbamazepine Glucuronide [extracellular space] → Carbamazepine Glucuronide [cytosol] | several | - | 765065.3.597_58.peg | -
CBZte: beta-glucuronidase reaction product export Carbamazepine | Carbamazepine [cytosol] → Carbamazepine [extracellular space] | several | - | - | -
CD2abc1: cadmium transport out via ABC system | ATP [cytosol] + Cadmium [cytosol] + Water [cytosol] → ADP [cytosol] + Cadmium [extracellular space] + proton [cytosol] + hydrogenphosphate [cytosol] | several | 3.6.3.3, 3.6.3.46 | HMPREF9563_RS01715 or HMPREF9563_RS07965 | -
CD2t6r: cadmium transport out via antiport, reversible | Cadmium [cytosol] + proton [extracellular space] + potassium [extracellular space] ⇌ Cadmium [extracellular space] + proton [cytosol] + potassium [cytosol] | several | - | HMPREF9563_RS04260 | -
Kt1r: potassium transport via uniport reversible (facilitated diffusion) | potassium [extracellular space] ⇌ potassium [cytosol] | several | - | - | -
Kt3: potassium proton antiporter irreversible | proton [extracellular space] + potassium [cytosol] → proton [cytosol] + potassium [extracellular space] | several | - | HMPREF9563_RS03400 or HMPREF9563_RS03405 | -
HKt: H+/K+ Gastric/Non-Gastric P-ATPase And ABC ATPase | ATP [cytosol] + Water [cytosol] + potassium [extracellular space] → ADP [cytosol] + proton [extracellular space] + potassium [cytosol] + hydrogenphosphate [cytosol] | several | 3.6.3.10, 3.6.3.12 | HMPREF9563_RS09050 or HMPREF9563_RS09045 or HMPREF9563_RS09055 | -
ZN2t4: Zinc transport out via antiport | proton [extracellular space] + potassium [extracellular space] + Zinc [cytosol] ⇌ proton [cytosol] + potassium [cytosol] + Zinc [extracellular space] | several | - | HMPREF9563_RS04260 | -
ZNabc: zinc transport via ABC system | ATP [cytosol] + Water [cytosol] + Zinc [extracellular space] → ADP [cytosol] + proton [cytosol] + hydrogenphosphate [cytosol] + Zinc [cytosol] | several | 3.6.3.5 | (HMPREF9563_RS01380 or HMPREF9563_RS00495) and HMPREF9563_RS01370 and (HMPREF9563_RS00505 or HMPREF9563_RS01360) | -
CD6168_GLCt: transport of D-Glucuronate CD6168 Glucuronide | CD6168 Glucuronide [extracellular space] → CD6168 Glucuronide [cytosol] | several | - | 765065.3.597_58.peg | -
CD6168te: beta-glucuronidase reaction product export CD6168 | CD6168 [cytosol] → CD6168 [extracellular space] | several | - | - | -
CELBpts: cellobiose transport via PEPPyr PTS | cellobiose [extracellular space] + Phosphoenolpyruvate [cytosol] → 6-Phospho-beta-D-glucosyl-(1,4)-D-glucose [cytosol] + Pyruvate [cytosol] | several | - | HMPREF9563_RS03865 and HMPREF9563_RS03860 | -
CGLYabc: L-cysteinylglycine transport via ABC system | ATP [cytosol] + L-cysteinylglycine [extracellular space] + Water [cytosol] → ADP [cytosol] + L-cysteinylglycine [cytosol] + proton [cytosol] + hydrogenphosphate [cytosol] | several | - | HMPREF9563_RS06835 or (HMPREF9563_RS06840 or HMPREF9563_RS04490) or HMPREF9563_RS00305 or HMPREF9563_RS06855 | -
CHLPHNCL_GLCt: transport of D-Glucuronate Chloramphenicol 3-Glucuronide | Chloramphenicol 3-Glucuronide [extracellular space] → Chloramphenicol 3-Glucuronide [cytosol] | several | - | 765065.3.597_58.peg | -
CHLPHNCLte: beta-glucuronidase reaction product export Chloramphenicol | Chloramphenicol [cytosol] → Chloramphenicol [extracellular space] | several | - | - | -
CLCXB_C_GLCt: transport of D-Glucuronate Carboxycelecoxib Glucuronide | Carboxycelecoxib Glucuronide [extracellular space] → Carboxycelecoxib Glucuronide [cytosol] | several | - | 765065.3.597_58.peg | -
CLCXB_Cte: beta-glucuronidase reaction product export Carboxycelecoxib | Carboxycelecoxib [cytosol] → Carboxycelecoxib [extracellular space] | several | - | - | -
CLCXB_GLCt: transport of D-Glucuronate Celecoxib Glucuronide | Celecoxib Glucuronide [extracellular space] → Celecoxib Glucuronide [cytosol] | several | - | 765065.3.597_58.peg | -
CLCXBte: beta-glucuronidase reaction product export Celecoxib | Celecoxib [cytosol] → Celecoxib [extracellular space] | several | - | - | -
CLOBI_Cte: beta-glucuronidase reaction product export Clopidogrel Carboxylic Acid | Clopidogrel Carboxylic Acid [cytosol] → Clopidogrel Carboxylic Acid [extracellular space] | several | - | - | -
CLOBI_GLCt: transport of D-Glucuronate Clopidogrel Acyl-Beta-D-Glucuronide | Clopidogrel Acyl-Beta-D-Glucuronide [extracellular space] → Clopidogrel Acyl-Beta-D-Glucuronide [cytosol] | several | - | 765065.3.597_58.peg | -
CO2t: CO2 Transporter via Diffusion | Carbon dioxide [extracellular space] ⇌ Carbon dioxide [cytosol] | several | - | - | -
COBALTt5: cobalt transport in/out via permease (no H+) | Co2+ [cytosol] ⇌ Co2+ [extracellular space] | several | - | HMPREF9563_RS05600 | -
CRVSM1te: beta-glucuronidase reaction product export cerivastatin-M1 | cerivastatin-M1 [cytosol] → cerivastatin-M1 [extracellular space] | several | - | - | -
CRVSM23te: beta-glucuronidase reaction product export cerivastatin-M23 | cerivastatin-M23 [cytosol] → cerivastatin-M23 [extracellular space] | several | - | - | -
CSNt6: cytosine transport inout via proton symporter | cytosine [extracellular space] + proton [extracellular space] ⇌ cytosine [cytosol] + proton [cytosol] | several | - | (unknown gene and WP_002534880.1) or (HMPREF9563_RS01390 or HMPREF9563_RS07800) | -
CVM1GLUCt: transport of D-Glucuronate cerivastatin-M1-glucuronide | cerivastatin-M1-glucuronide [extracellular space] → cerivastatin-M1-glucuronide [cytosol] | several | - | 765065.3.597_58.peg | -
CVM23GLUCt: transport of D-Glucuronate cerivastatin-M23-glucuronide | cerivastatin-M23-glucuronide [extracellular space] → cerivastatin-M23-glucuronide [cytosol] | several | - | 765065.3.597_58.peg | -